iJM658 (AndrasHartmann/OptPipe): Arginine and proline metabolism
Organism: an organism or community that the file does not name
23 reactions.
The model file names no subsystems; reactions are grouped by the subsystem or pathway that their identifiers have in BiGG, VMH, KEGG or MetaCyc, so a group may be only a fragment of its pathway.

- ATP + HCO3- + Urea ⇌ ADP + H+ + Orthophosphate + Urea-1-carboxylate in the cytoplasm. Urea:carbon-dioxide ligase (ADP-forming), no gene assigned.
- H2O + 3 H+ + Urea-1-carboxylate → 2 CO2 + 2 Ammonia in the cytoplasm. allophanate hydrolase, no gene assigned.
- 2 H2O + NAD+ + L-1-Pyrroline-3-hydroxy-5-carboxylate → H+ + NADH + L-erythro-4-Hydroxyglutamate in the cytoplasm. delta 1-pyrroline-5-carboxylate dehydrogenase, no gene assigned.
- H2O + NAD+ + 4-Aminobutanal ⇌ 2 H+ + NADH + 4-Aminobutanoate in the cytoplasm. aldehyde dehydrogenase (NAD+), no gene assigned.
- 2 H+ + NADH + L-1-Pyrroline-3-hydroxy-5-carboxylate → NAD+ + trans-4-Hydroxy-L-proline in the cytoplasm. pyrroline-5-carboxylate reductase (proC), no gene assigned.
- H2O + H+ + L-1-Pyrroline-3-hydroxy-5-carboxylate ⇌ L-4-Hydroxyglutamate semialdehyde in the cytoplasm. spontaneous, no gene assigned.
- H2O + NAD+ + L-4-Hydroxyglutamate semialdehyde → 2 H+ + NADH + L-erythro-4-Hydroxyglutamate in the cytoplasm. delta 1-pyrroline-5-carboxylate dehydrogenase, no gene assigned.
- D-4-Hydroxy-2-oxoglutarate → Pyruvate + Glyoxylate in the cytoplasm. 2-dehydro-3-deoxyphosphogluconate aldolase / 4-hydroxy-2-oxoglutarate aldolase (eda), no gene assigned.
- H2O + NADP+ + 4-Aminobutanal → 2 H+ + NADPH + 4-Aminobutanoate in the cytoplasm. aldehyde dehydrogenase (NAD+), no gene assigned. Closed in the default model.
- Acetyl-CoA + L-Glutamate → H+ + CoA + N-Acetyl-L-glutamate in the cytoplasm. amino-acid N-acetyltransferase (argJ), no gene assigned.
- ATP + N-Acetyl-L-glutamate → ADP + N-Acetyl-L-glutamate 5-phosphate in the cytoplasm. acetylglutamate kinase (argB), no gene assigned.
- H+ + NADPH + N-Acetyl-L-glutamate 5-phosphate → Orthophosphate + NADP+ + N-Acetyl-L-glutamate 5-semialdehyde in the cytoplasm. N-acetyl-gamma-glutamyl-phosphate reductase (argC), no gene assigned.
- L-Glutamate + N-Acetyl-L-glutamate 5-semialdehyde ⇌ 2-Oxoglutarate + N-Acetylornithine in the cytoplasm. acetylornithine aminotransferase (argD), no gene assigned.
- L-Glutamate + N-Acetylornithine ⇌ N-Acetyl-L-glutamate + L-Ornithine in the cytoplasm. glutamate N-acetyltransferase (argJ), no gene assigned.
- L-Ornithine → Ammonia + L-Proline in the cytoplasm. L-Ornithine ammonia-lyase(cyclizing), no gene assigned.
- FAD + L-Proline → H+ + FADH2 + (S)-1-Pyrroline-5-carboxylate in the cytoplasm. proline dehydrogenase, no gene assigned.
- L-Glutamate 5-semialdehyde ⇌ H2O + H+ + (S)-1-Pyrroline-5-carboxylate in the cytoplasm. spontaneous, no gene assigned.
- 2 H+ + NADPH + (S)-1-Pyrroline-5-carboxylate → NADP+ + L-Proline in the cytoplasm. pyrroline-5-carboxylate reductase (proC), no gene assigned.
- 2 H+ + NADH + (S)-1-Pyrroline-5-carboxylate → NAD+ + L-Proline in the cytoplasm. pyrroline-6-carboxylate reductase (proC), no gene assigned.
- Carbamoyl phosphate + L-Ornithine ⇌ H+ + Orthophosphate + L-Citrulline in the cytoplasm. ornithine carbamoyltransferase (argF, argI), no gene assigned.
- H2O + NAD+ + L-Glutamate 5-semialdehyde ⇌ 2 H+ + NADH + L-Glutamate in the cytoplasm. 1-pyrroline-5-carboxylate dehydrogenase (putA), no gene assigned.
- ATP + L-Glutamate → ADP + L-Glutamyl 5-phosphate in the cytoplasm. glutamate 5-kinase (ProB), no gene assigned.
- H+ + NADPH + L-Glutamyl 5-phosphate → Orthophosphate + NADP+ + L-Glutamate 5-semialdehyde in the cytoplasm. glutamate-5-semialdehyde dehydrogenase (proA), no gene assigned.